One subsystem of KBase model GCF_000389635.1, a genome-scale metabolic model of Clostridium pasteurianum BC1: 7 reactions and 18 genes.
The model file names no subsystems; reactions are grouped by the subsystem or pathway that their identifiers have in BiGG, VMH, KEGG or MetaCyc, so a group may be only a fragment of its pathway.

- H2O [cytosol] + ATP [cytosol] + Cd2+ [cytosol] → ADP [cytosol] + Phosphate [cytosol] + H+ [cytosol] + Cd2+ [extracellular space]. Cadmium-translocating P-type ATPase (EC 3.6.3.3, 3.6.3.46, 3.A.3.-.-), encoded by CLOPA_RS05575 and CLOPA_RS12350 and CLOPA_RS18780 and CLOPA_RS04395 and CLOPA_RS09655 and CLOPA_RS19820 and CLOPA_RS19950.
- H2O [cytosol] + ATP [cytosol] + Fe2+ [extracellular space] → ADP [cytosol] + Phosphate [cytosol] + H+ [cytosol] + Fe2+ [cytosol]. iron (II) transport via ABC system, encoded by CLOPA_RS16585.
- H2O [cytosol] + ATP [cytosol] + Phosphate [extracellular space] ⇌ ADP [cytosol] + 2 Phosphate [cytosol] + H+ [cytosol]. phosphate-transporting ATPase (EC 3.6.3.27, 3.A.1.7.-, 7.3.2.1), encoded by CLOPA_RS11495 and CLOPA_RS11480 and CLOPA_RS11490 and CLOPA_RS11485.
- H2O [cytosol] + ATP [cytosol] + Zn2+ [extracellular space] → ADP [cytosol] + Phosphate [cytosol] + Zn2+ [cytosol] + H+ [cytosol]. zinc transport via ABC system (EC 3.A.1.15.-, 7.2.2.s), encoded by CLOPA_RS22650 and CLOPA_RS20700 and CLOPA_RS20695.
- H2O [cytosol] + ATP [cytosol] + K+ [extracellular space] → ADP [cytosol] + Phosphate [cytosol] + H+ [cytosol] + K+ [cytosol]. K(+)-importing ATPase (EC 3.6.3.10, 3.6.3.12, 7.2.2.d), encoded by CLOPA_RS18805 or CLOPA_RS18810 or CLOPA_RS18800.
- H2O [cytosol] + ATP [cytosol] + fe3 [extracellular space] → ADP [cytosol] + Phosphate [cytosol] + H+ [cytosol] + fe3 [cytosol]. ATP phosphohydrolase (ferric-ion-transporting) (EC 3.6.3.30, 7.2.2.e), no gene assigned.
- H2O [cytosol] + ATP [cytosol] + Hg2+ [cytosol] → ADP [cytosol] + Phosphate [cytosol] + H+ [cytosol] + Hg2+ [extracellular space]. Mercury (Hg+2) ABC transporter, encoded by CLOPA_RS05575 and CLOPA_RS12350 and CLOPA_RS18780 and CLOPA_RS04395 and CLOPA_RS09655 and CLOPA_RS19820 and CLOPA_RS19950.

Genes: CLOPA_RS05575, CLOPA_RS12350, CLOPA_RS18780, CLOPA_RS04395, CLOPA_RS09655, CLOPA_RS19820, CLOPA_RS19950, CLOPA_RS16585, CLOPA_RS11495, CLOPA_RS11480, CLOPA_RS11490, CLOPA_RS11485, CLOPA_RS22650, CLOPA_RS20700, CLOPA_RS20695, CLOPA_RS18805, CLOPA_RS18810, CLOPA_RS18800

Subsystem: Inorganic Ion Transport and Metabolism